PS_prokka_gapfilled_D-Glucose (NJPBioInfoProjects/bf768_final_project_psimiae_database): genome-scale metabolic model of an organism or community that the file does not name
File PS_prokka_gapfilled_D-Glucose.xml in the GitHub repository NJPBioInfoProjects/bf768_final_project_psimiae_database.

The model has 516 reactions, 520 metabolites and 100 genes. Metabolites by compartment: cytosol 443, extracellular space 77.
The model file names no subsystems; reactions are grouped by the subsystem or pathway that their identifiers have in BiGG, VMH, KEGG or MetaCyc, so a group may be only a fragment of its pathway.

Subsystems (reactions, genes):
- Exchange and demand reactions: 79, 0
- Reactions with no subsystem: 29, 8
- Purine metabolism: 24, 5
- Transport: 23, 13
- Pyrimidine metabolism: 22, 2
- Transport, Inner Membrane: 20, 15
- Lipopolysaccharide biosynthesis: 18, 3
- Porphyrin and chlorophyll metabolism: 17, 1
- Transport, extracellular: 16, 5
- Glycolysis / Gluconeogenesis: 12, 4
- Glycine, serine and threonine metabolism: 12, 4
- Pantothenate and CoA biosynthesis: 12, 2
- Ubiquinone and other terpenoid-quinone biosynthesis: 12, 0
- Glycerophospholipid metabolism: 11, 3
- Lipopolysaccharide Biosynthesis / Recycling: 10, 1
- Fatty Acid Degradation: 9, 13
- Terpenoid backbone biosynthesis: 9, 0
- Inorganic Ion Transport and Metabolism: 7, 2
- Fatty acid biosynthesis: 7, 4
- Arginine and proline metabolism: 7, 0
- Pentose phosphate pathway: 7, 0
- Phenylalanine, tyrosine and tryptophan biosynthesis: 7, 0
- Lysine biosynthesis: 6, 2
- Fatty acid elongation: 6, 0
- Valine, leucine and isoleucine biosynthesis: 5, 0
- One carbon pool by folate: 5, 0
- Oxidative Phosphorylation: 4, 3
- Pyruvate metabolism: 4, 3
- Amino sugar and nucleotide sugar metabolism: 4, 1
- Cysteine and methionine metabolism: 4, 1
- Transport, Mitochondrial: 4, 2
- Streptomycin biosynthesis: 4, 0
- Histidine metabolism: 4, 0
- Alanine, aspartate and glutamate metabolism: 4, 0
- Methane metabolism: 3, 0
- Cell Envelope Biosynthesis: 3, 3
- D-Arginine and D-ornithine metabolism: 3, 0
- Nicotinate and nicotinamide metabolism: 3, 0
- Peptidoglycan biosynthesis: 3, 0
- D-Glutamine and D-glutamate metabolism: 3, 0
- Transport, Vacuolar: 2, 1
- Citric Acid Cycle: 2, 1
- Carbon fixation pathways in prokaryotes: 2, 2
- Lysine degradation: 2, 2
- Folate biosynthesis: 2, 4
- Ascorbate and aldarate metabolism: 2, 0
- Vitamin B6 metabolism: 2, 0
- Carbon fixation in photosynthetic organisms: 2, 0
- Valine, leucine and isoleucine degradation: 2, 0
- Sulfur metabolism: 2, 0
- Thiamine metabolism: 2, 0
- beta-Alanine metabolism: 2, 0
- Riboflavin metabolism: 2, 0
- Lipid A-core biosynthesis (E. coli K-12): 2, 0
- Glutathione metabolism: 2, 0
- Alternate Carbon Metabolism: 2, 0
- glycerol degradation I: 1, 1
- aerobic respiration I (cytochrome c): 1, 1
- ATP biosynthesis: 1, 0
- Oxidoreduction of electron transfer metabolites: 1, 0
- (aminomethyl)phosphonate degradation: 1, 1
- Nitrogen metabolism: 1, 0
- Fructose and mannose metabolism: 1, 1
- Tryptophan metabolism: 1, 0
- Redox Metabolism: 1, 1
- Galactose metabolism: 1, 1
- Transport, Peroxisomal: 1, 2
- Channel-type facilitator: 1, 4
- Transport, periplasmatic: 1, 1
- arsenic detoxification (mammals): 1, 1
- 9-decynoate biosynthesis: 1, 3
- superpathway of purine nucleotides de novo biosynthesis II: 1, 1
- L-carnitine degradation I: 1, 1
- L-lysine degradation VII: 1, 0
- prenylated FMNH2 biosynthesis: 1, 1
- iron reduction and absorption: 1, 0
- Phenylalanine metabolism: 1, 0
- Valine, leucine, and isoleucine metabolism: 1, 0
- nucleoside and nucleotide degradation (archaea): 1, 0
- Citrate cycle (TCA cycle): 1, 0
- Cofactor and Prosthetic Group Biosynthesis: 1, 0
- superpathway of chorismate metabolism: 1, 0
- Pentose and glucuronate interconversions: 1, 0
- L-lysine biosynthesis I: 1, 0
- Synthesis and degradation of ketone bodies: 1, 0
- Cofactor Metabolism: 1, 0
- Fatty Acid Metabolism: 1, 0
- NAD/NADH phosphorylation and dephosphorylation: 1, 0
- Taurine and hypotaurine metabolism: 1, 0
- superpathway of (Kdo)2-lipid A biosynthesis: 1, 0
- Transport, Nuclear: 1, 0
- Alanine and Aspartate Metabolism: 1, 0
- D-Alanine metabolism: 1, 0
- Threonine and Lysine Metabolism: 1, 0
- Fatty acid oxidation: 1, 0
- superpathway of branched chain amino acid biosynthesis: 1, 0
- Glycerolipid metabolism: 1, 0
- Glyoxylate and dicarboxylate metabolism: 1, 0

Biomass reaction GramNegativeBiomass auto biomass: 0.135407 GTP + 0.179456 L-Serine + 0.00280616 Heme + 0.375389 L-Leucine + 0.00280616 UDP-N-acetylglucosamine + 40.1102 ATP + 0.00280616 Zn2+ + 0.0127143 dATP + 0.00280616 TPP + 0.00280616 Co2+ + 0.00280616 Menaquinone 8 + 0.00280616 Ca2+ + 0.0311453 Phosphatidylglycerol dioctadecanoyl + 0.219088 L-Glutamine + 0.0193237 dGTP + DNA replication + 0.285438 L-Lysine + 0.00280616 fe3 + 0.00280616 Ubiquinone-8 + 0.00280616 Pyridoxal phosphate + 0.00280616 GSH + 0.00280616 BIOT + 0.0761465 L-Cysteine + 35.5403 H2O + 0.00280616 Spermidine + 0.0311453 phosphatidylethanolamine dioctadecanoyl + 0.00280616 CoA + 0.241799 L-Isoleucine + 0.0472019 L-Tryptophan + 0.00280616 Calomide + 0.00280616 FMN + 0.00280616 Mg + 0.00280616 5-Methyltetrahydrofolate + 0.00280616 10-Formyltetrahydrofolate + RNA transcription + 0.00280616 Tetrahydrofolate + 0.00280616 S-Adenosyl-L-methionine + 0.00280616 FAD + 0.0792636 L-Histidine + 0.200831 L-Aspartate + 0.0311453 Stearoylcardiolipin (B. subtilis) + 0.50987 Glycine + 0.0250106 Bactoprenyl diphosphate + 0.0841036 CTP + 0.00280616 ACP + 0.00280616 Sulfate + 0.00280616 Putrescine + 0.200831 L-Asparagine + 0.0127143 TTP + 0.246697 L-Arginine + Protein biosynthesis + 0.219088 L-Glutamate + 0.00280616 NADP + 0.0908319 UTP + 0.184355 L-Proline + 0.00280616 Cl- + 0.00280616 Cu2+ + 0.127801 L-Methionine + 0.00280616 2-Demethylmenaquinone 8 + 0.211073 L-Threonine + 0.154519 L-Phenylalanine + 0.0250106 Peptidoglycan polymer (n subunits) + 0.00280616 Siroheme + 0.00280616 Riboflavin + 0.00280616 Mn2+ + 0.00280616 NAD + 0.00280616 K+ + 0.427934 L-Alanine + 0.352233 L-Valine + 0.0250106 core oligosaccharide lipid A + 0.0193237 dCTP + 0.120677 L-Tyrosine + 0.00280616 Fe2+ => 40 ADP + 0.0250106 Peptidoglycan polymer (n-1 subunits) + 0.00280616 Dimethylbenzimidazole + 0.00280616 apo-ACP + 39.9972 Phosphate + 0.00280616 Cobinamide + 40 H+ + 0.484594 PPi + Biomass